Glycerophospholipid metabolism in Bacillus fordii DSM 16014 CIP 108821
Subsystem of EMBL GEMs Bacillus fordii DSM 16014 CIP 108821, a genome-scale metabolic model of Bacillus fordii DSM 16014 CIP 108821. It holds 43 reactions and 10 genes.
The model file names no subsystems; reactions are grouped by the subsystem or pathway that their identifiers have in BiGG, VMH, KEGG or MetaCyc, so a group may be only a fragment of its pathway.

1. 2-acyl-glycerophospho-ethanolamine acyltransferase (n-C14:0)
   2-Acyl-sn-glycero-3-phosphoethanolamine (n-C14:0) + ATP + Tetradecanoate (n-C14:0) => AMP + Phosphatidylethanolamine (ditetradecanoyl, n-C14:0) + Diphosphate  (cytosol)

2. 2-acyl-glycerophospho-ethanolamine acyltransferase (n-C14:1)
   2-Acyl-sn-glycero-3-phosphoethanolamine (n-C14:1) + ATP + Tetradecenoate (n-C14:1) => AMP + Phosphatidylethanolamine (ditetradec-7-enoyl, n-C14:1) + Diphosphate  (cytosol)

3. Diacylglycerol kinase (n-C16:0), EC 2.7.1.107
   1,2-Diacyl-sn-glycerol (dihexadecanoyl, n-C16:0) + ATP => ADP + H+ + 1,2-dihexadecanoyl-sn-glycerol 3-phosphate  (cytosol)

4. CDP-diacylglycerol synthetase (n-C16:0), EC 2.7.7.41
   CTP + H+ + 1,2-dihexadecanoyl-sn-glycerol 3-phosphate => CDP-1,2-dihexadecanoylglycerol + Diphosphate  (cytosol)
   Genes: WP_018709048.1

5. Phosphatidylserine syntase (n-C16:0), EC 2.7.8.8
   CDP-1,2-dihexadecanoylglycerol + L-Serine => CMP + H+ + Phosphatidylserine (dihexadecanoyl, n-C16:0)  (cytosol)
   Genes: WP_018705851.1

6. Phosphatidylserine decarboxylase (n-C16:0), EC 4.1.1.65
   H+ + Phosphatidylserine (dihexadecanoyl, n-C16:0) => CO2 + Phosphatidylethanolamine (dihexadecanoyl, n-C16:0)  (cytosol)

7. Lysophospholipase L2 (2-acylglycerophosphotidate, n-C12:0), EC 3.1.1.5
   2-dodecanoyl-sn-glycerol 3-phosphate + H2O => Dodecanoate (n-C12:0) + Glycerol 3-phosphate + 2 H+  (cytosol)

8. 2-acyl-glycerophospho-ethanolamine acyltransferase (n-C12:0)
   2-Acyl-sn-glycero-3-phosphoethanolamine (n-C12:0) + ATP + Dodecanoate (n-C12:0) => AMP + Phosphatidylethanolamine (didodecanoyl, n-C12:0) + Diphosphate  (cytosol)

9. Glycerol-3-phosphate acyltransferase (C12:0), EC 2.3.1.15
   Dodecanoyl-ACP (n-C12:0ACP) + Glycerol 3-phosphate => 1-dodecanoyl-sn-glycerol 3-phosphate + Acyl carrier protein  (cytosol)
   Genes: WP_018705174.1

10. 1-tetradecanoyl-sn-glycerol 3-phosphate O-acyltransferase (n-C12:0), EC 2.3.1.51
   1-dodecanoyl-sn-glycerol 3-phosphate + Dodecanoyl-ACP (n-C12:0ACP) => Acyl carrier protein + 1,2-didodecanoyl-sn-glycerol 3-phosphate  (cytosol)

11. Glycerol-3-phosphate acyltransferase (C14:0), EC 2.3.1.15
   Glycerol 3-phosphate + Myristoyl-ACP (n-C14:0ACP) => 1-tetradecanoyl-sn-glycerol 3-phosphate + Acyl carrier protein  (cytosol)
   Genes: WP_018705174.1

12. 1-tetradecanoyl-sn-glycerol 3-phosphate O-acyltransferase (n-C14:0), EC 2.3.1.51
   1-tetradecanoyl-sn-glycerol 3-phosphate + Myristoyl-ACP (n-C14:0ACP) => Acyl carrier protein + 1,2-ditetradecanoyl-sn-glycerol 3-phosphate  (cytosol)

13. Glycerol-3-phosphate acyltransferase (C16:0), EC 2.3.1.15
   Glycerol 3-phosphate + Palmitoyl-ACP (n-C16:0ACP) => 1-hexadecanoyl-sn-glycerol 3-phosphate + Acyl carrier protein  (cytosol)
   Genes: WP_018705174.1 or WP_018707302.1

14. 1-hexadecanoyl-sn-glycerol 3-phosphate O-acyltransferase (n-C16:0), EC 2.3.1.51
   1-hexadecanoyl-sn-glycerol 3-phosphate + Palmitoyl-ACP (n-C16:0ACP) => Acyl carrier protein + 1,2-dihexadecanoyl-sn-glycerol 3-phosphate  (cytosol)
   Genes: WP_018707149.1

15. Glycerol-3-phosphate acyltransferase (C16:1), EC 2.3.1.15
   Glycerol 3-phosphate + Cis-hexadec-9-enoyl-[acyl-carrier protein] (n-C16:1) => 1-hexadec-9-enoyl-sn-glycerol 3-phosphate + Acyl carrier protein  (cytosol)
   Genes: WP_018705174.1 or WP_018707302.1

16. 1-hexadec-7-enoyl-sn-glycerol 3-phosphate O-acyltransferase (n-C16:1), EC 2.3.1.51
   1-hexadec-9-enoyl-sn-glycerol 3-phosphate + Cis-hexadec-9-enoyl-[acyl-carrier protein] (n-C16:1) => Acyl carrier protein + 1,2-dihexadec-9-enoyl-sn-glycerol 3-phosphate  (cytosol)
   Genes: WP_018707149.1

17. Glycerol-3-phosphate acyltransferase (C18:0), EC 2.3.1.15
   Glycerol 3-phosphate + Octadecanoyl-ACP (n-C18:0ACP) => 1-octadecanoyl-sn-glycerol 3-phosphate + Acyl carrier protein  (cytosol)
   Genes: WP_018705174.1 or WP_018707302.1

18. 1-octadecanoyl-sn-glycerol 3-phosphate O-acyltransferase (n-C18:0), EC 2.3.1.51
   1-octadecanoyl-sn-glycerol 3-phosphate + Octadecanoyl-ACP (n-C18:0ACP) => Acyl carrier protein + 1,2-dioctadecanoyl-sn-glycerol 3-phosphate  (cytosol)
   Genes: WP_018707149.1

19. CDP-diacylglycerol synthetase (n-C18:0), EC 2.7.7.41
   CTP + H+ + 1,2-dioctadecanoyl-sn-glycerol 3-phosphate => CDP-1,2-dioctadecanoylglycerol + Diphosphate  (cytosol)
   Genes: WP_018709048.1

20. Phosphatidylserine syntase (n-C18:0), EC 2.7.8.8
   CDP-1,2-dioctadecanoylglycerol + L-Serine => CMP + H+ + Phosphatidylserine (dioctadecanoyl, n-C18:0)  (cytosol)
   Genes: WP_018705851.1

21. Phosphatidylserine decarboxylase (n-C18:0), EC 4.1.1.65
   H+ + Phosphatidylserine (dioctadecanoyl, n-C18:0) => CO2 + Phosphatidylethanolamine (dioctadecanoyl, n-C18:0)  (cytosol)

22. Glycerol-3-phosphate acyltransferase (C18:1), EC 2.3.1.15
   Glycerol 3-phosphate + Cis-octadec-11-enoyl-[acyl-carrier protein] (n-C18:1) => 1-octadec-11-enoyl-sn-glycerol 3-phosphate + Acyl carrier protein  (cytosol)
   Genes: WP_018705174.1 or WP_018707302.1

23. 1-octadec-7-enoyl-sn-glycerol 3-phosphate O-acyltransferase (n-C18:1), EC 2.3.1.51
   1-octadec-11-enoyl-sn-glycerol 3-phosphate + Cis-octadec-11-enoyl-[acyl-carrier protein] (n-C18:1) => Acyl carrier protein + 1,2-dioctadec-11-enoyl-sn-glycerol 3-phosphate  (cytosol)
   Genes: WP_018707149.1

24. Glycerol-3-phosphate dehydrogenase (NAD), EC 1.1.1.94
   Glycerol 3-phosphate + NAD+ <=> Dihydroxyacetone phosphate + H+ + NADH  (cytosol)
   Genes: WP_018707153.1 or WP_018708051.1

25. Glycerol 3 phosphate dehydrogenase  menaquinone 7
   Glycerol 3-phosphate + Menaquinone 7 => Dihydroxyacetone phosphate + Menaquinol 7  (cytosol)
   Genes: WP_018705026.1

26. Lysophospholipase L2 (2-acylglycerophosphotidate, n-C16:1)
   2-hexadec-9-enoyl-sn-glycerol 3-phosphate + H2O => Glycerol 3-phosphate + 2 H+ + Hexadecenoate (n-C16:1)  (cytosol)

27. 2-acyl-glycerophospho-ethanolamine acyltransferase (n-C16:1)
   2-Acyl-sn-glycero-3-phosphoethanolamine (n-C16:1) + ATP + Hexadecenoate (n-C16:1) => AMP + Phosphatidylethanolamine (dihexadec-9enoyl, n-C16:1) + Diphosphate  (cytosol)

28. Lysophospholipase L2 (2-acylglycerophosphoethanolamine, n-C16:0), EC 3.1.1.5
   2-Acyl-sn-glycero-3-phosphoethanolamine (n-C16:0) + H2O => Sn-Glycero-3-phosphoethanolamine + H+ + Hexadecanoate (n-C16:0)  (cytosol)
   Genes: WP_018707411.1

29. Glycerophosphodiester phosphodiesterase (Glycerophosphoethanolamine), EC 3.1.4.46
   Sn-Glycero-3-phosphoethanolamine + H2O => Ethanolamine + Glycerol 3-phosphate + H+  (cytosol)
   Genes: WP_018708503.1

30. Lysophospholipase L2 (2-acylglycerophosphoethanolamine, n-C18:0), EC 3.1.1.5
   2-Acyl-sn-glycero-3-phosphoethanolamine (n-C18:0) + H2O => Sn-Glycero-3-phosphoethanolamine + H+ + Octadecanoate (n-C18:0)  (cytosol)
   Genes: WP_018707411.1

31. Phosphatidate phosphatase (periplasmic, n-C16:0), EC 3.1.3.4
   H2O + 1,2-dihexadecanoyl-sn-glycerol 3-phosphate => 1,2-Diacyl-sn-glycerol (dihexadecanoyl, n-C16:0) + Phosphate  (periplasm)

32. Phospholipase A1 (phosphatidate, n-C12:0) (periplasm), EC 3.1.1.32
   H2O + 1,2-didodecanoyl-sn-glycerol 3-phosphate => 2-dodecanoyl-sn-glycerol 3-phosphate + Dodecanoate (n-C12:0)  (periplasm)

33. Phospholipase A1 (phosphatidate, n-C16:1) (periplasm)
   H2O + 1,2-dihexadec-9-enoyl-sn-glycerol 3-phosphate => 2-hexadec-9-enoyl-sn-glycerol 3-phosphate + Hexadecenoate (n-C16:1)  (periplasm)

34. Phospholipase A1 (phosphatidylethanolamine, n-C12:0) (periplasm)
   H2O + Phosphatidylethanolamine (didodecanoyl, n-C12:0) => 2-Acyl-sn-glycero-3-phosphoethanolamine (n-C12:0) + Dodecanoate (n-C12:0) + H+  (periplasm)

35. Phospholipase A1 (phosphatidylethanolamine, n-C14:0) (periplasm)
   H2O + Phosphatidylethanolamine (ditetradecanoyl, n-C14:0) => 2-Acyl-sn-glycero-3-phosphoethanolamine (n-C14:0) + H+ + Tetradecanoate (n-C14:0)  (periplasm)

36. Phospholipase A1 (phosphatidylethanolamine, n-C14:1) (periplasm)
   H2O + Phosphatidylethanolamine (ditetradec-7-enoyl, n-C14:1) => 2-Acyl-sn-glycero-3-phosphoethanolamine (n-C14:1) + H+ + Tetradecenoate (n-C14:1)  (periplasm)

37. Phospholipase A1 (phosphatidylethanolamine, n-C16:0) (periplasm), EC 3.1.1.32
   H2O + Phosphatidylethanolamine (dihexadecanoyl, n-C16:0) => 2-Acyl-sn-glycero-3-phosphoethanolamine (n-C16:0) + H+ + Hexadecanoate (n-C16:0)  (periplasm)

38. Phospholipase A1 (phosphatidylethanolamine, n-C16:1) (periplasm)
   H2O + Phosphatidylethanolamine (dihexadec-9enoyl, n-C16:1) => 2-Acyl-sn-glycero-3-phosphoethanolamine (n-C16:1) + H+ + Hexadecenoate (n-C16:1)  (periplasm)

39. Phospholipase A1 (phosphatidylethanolamine, n-C18:0) (periplasm), EC 3.1.1.32
   H2O + Phosphatidylethanolamine (dioctadecanoyl, n-C18:0) => 2-Acyl-sn-glycero-3-phosphoethanolamine (n-C18:0) + H+ + Octadecanoate (n-C18:0)  (periplasm)

40. Phospholipase A2 (phosphatidate, n-C14:0) (periplasm), EC 3.1.1.4
   H2O + 1,2-ditetradecanoyl-sn-glycerol 3-phosphate => 1-tetradecanoyl-sn-glycerol 3-phosphate + H+ + Tetradecanoate (n-C14:0)  (periplasm)

41. Lysophospholipase L1 (2-acylglycerophosphotidate, n-C14:0) (periplasm), EC 3.1.1.5
   1-tetradecanoyl-sn-glycerol 3-phosphate + H2O => Glycerol 3-phosphate + H+ + Tetradecanoate (n-C14:0)  (periplasm)

42. Phospholipase A2 (phosphatidate, n-C18:1) (periplasm)
   H2O + 1,2-dioctadec-11-enoyl-sn-glycerol 3-phosphate => 1-octadec-11-enoyl-sn-glycerol 3-phosphate + H+ + Octadecenoate (n-C18:1)  (periplasm)

43. Lysophospholipase L1 (2-acylglycerophosphotidate, n-C18:1) (periplasm)
   1-octadec-11-enoyl-sn-glycerol 3-phosphate + H2O => Glycerol 3-phosphate + H+ + Octadecenoate (n-C18:1)  (periplasm)

Genes: WP_018707149.1, WP_018709048.1, WP_018705174.1, WP_018707302.1, WP_018707153.1, WP_018708051.1, WP_018705026.1, WP_018708503.1, WP_018707411.1, WP_018705851.1